Staphylococcus_aureus_subsp._aureus_USA300_TCH1516_GCF_000017085.1 (wupeng1998/PEAR): Pentose phosphate pathway
Organism: Staphylococcus aureus subsp. aureus USA300
13 reactions and 10 genes.
The model file names no subsystems; reactions are grouped by the subsystem or pathway that their identifiers have in BiGG, VMH, KEGG or MetaCyc, so a group may be only a fragment of its pathway.

1. Ribose-5-phosphate isomerase (RPI), EC 5.3.1.6
   Alpha-D-Ribose 5-phosphate <=> D-Ribulose 5-phosphate  (cytosol)
   Genes: WP_000655864.1

2. Ribulose 5-phosphate 3-epimerase (RPE), EC 5.1.3.1
   D-Ribulose 5-phosphate <=> D-Xylulose 5-phosphate  (cytosol)
   Genes: WP_000164332.1

3. Transketolase (TKT2), EC 2.2.1.1
   D-Erythrose 4-phosphate + D-Xylulose 5-phosphate <=> D-Fructose 6-phosphate + Glyceraldehyde 3-phosphate  (cytosol)
   Genes: WP_000481443.1

4. Transaldolase (TALA), EC 2.2.1.2
   Glyceraldehyde 3-phosphate + Sedoheptulose 7-phosphate <=> D-Erythrose 4-phosphate + D-Fructose 6-phosphate  (cytosol)
   Genes: WP_001096494.1

5. Sedoheptulose 1,7-bisphosphate D-glyceraldehyde-3-phosphate-lyase (FBA3), EC 4.1.2.13
   Sedoheptulose 1,7-bisphosphate <=> Dihydroxyacetone phosphate + D-Erythrose 4-phosphate  (cytosol)
   Genes: WP_001131841.1 or WP_001031413.1

6. Transketolase (TKT1), EC 2.2.1.1
   Alpha-D-Ribose 5-phosphate + D-Xylulose 5-phosphate <=> Glyceraldehyde 3-phosphate + Sedoheptulose 7-phosphate  (cytosol)
   Genes: WP_000481443.1

7. Phosphofructokinase (s7p) (PFK_3), EC 2.7.1.11
   ATP + Sedoheptulose 7-phosphate => ADP + H+ + Sedoheptulose 1,7-bisphosphate  (cytosol)
   Genes: WP_000717561.1

8. Glucose 6 phosphate isomerase (G6PI), EC 5.1.3.15, 5.3.1.9
   D-Glucose 6-phosphate <=> Beta D glucose 6 phosphate  (cytosol)
   Genes: WP_000148855.1

9. Beta-D-Glucose-6-phosphate NADP+ 1-oxoreductase (G6PBDH), EC 1.1.1.363, 1.1.1.49
   Beta D glucose 6 phosphate + NADP+ => 6-phospho-D-glucono-1,5-lactone + H+ + NADPH  (cytosol)
   Genes: WP_000105070.1

10. 6-phosphogluconolactonase (PGL), EC 3.1.1.31
   6-phospho-D-glucono-1,5-lactone + H2O => 6-Phospho-D-gluconate + H+  (cytosol)
   Genes: WP_000181322.1

11. 6-phosphogluconate dehydratase (EDD), EC 4.2.1.12
   6-Phospho-D-gluconate => 2-Dehydro-3-deoxy-D-gluconate 6-phosphate + H2O  (cytosol)
   Genes: none (spontaneous)

12. 2-dehydro-3-deoxy-phosphogluconate aldolase (EDA), EC 4.1.2.14, 4.1.2.55, 4.1.3.42
   2-Dehydro-3-deoxy-D-gluconate 6-phosphate => Glyceraldehyde 3-phosphate + Pyruvate  (cytosol)
   Genes: none (spontaneous)

13. Glucose 6-phosphate dehydrogenase (G6PDH2r), EC 1.1.1.363, 1.1.1.49
   D-Glucose 6-phosphate + NADP+ => 6-phospho-D-glucono-1,5-lactone + H+ + NADPH  (cytosol)
   Genes: none (spontaneous)